142.3 (emmamglass/PATHGENN): Peptidoglycan biosynthesis
Organism: Borrelia turicatae
6 reactions and 7 genes.
The model file names no subsystems; reactions are grouped by the subsystem or pathway that their identifiers have in BiGG, VMH, KEGG or MetaCyc, so a group may be only a fragment of its pathway.
The model names genes by KEGG entries, such as net:Neut_0908. These are probably homologs, not this organism's own genes.

- UDP-N-acetylmuramoyl-L-alanyl-D-glutamyl-L-lysine + ATP + Ala-Ala ⇌ UDP-N-acetylmuramoyl-L-alanyl-D-glutamyl-L-lysyl-D-alanyl-D-alanine + ADP + Phosphate + H+ in the cytosol. Udp-N-Acetylmuramoyl-L-Alanyl-D-Glutamyl-L-Lysine:Alanyl-D-Alanine Ligase (Adp-Forming) (EC 6.3.2.10), encoded by net:Neut_0908 or hmo:HM1_1592 or btu:BT0304 or halk:CUU95_12670.
- Bactoprenyl diphosphate + H2O → Phosphate + 2 H+ + Undecaprenylphosphate in the cytosol. Undecaprenyl-diphosphate phosphohydrolase (EC 3.6.1.27), encoded by btu:BT0258.
- Undecaprenylphosphate + UDPMurAc(oyl-L-Ala-D-gamma-Glu-L-Lys-D-Ala-D-Ala) ⇌ MurAc(oyl-L-Ala-D-gamma-Glu-L-Lys-D-Ala-D-Ala)-diphospho- undecaprenol + UMP in the cytosol. Udpmurac(Oyl-L-Ala-D-Gamma-Glu-L-Lys-D-Ala-D-Ala):Undecaprenyl-Phosphate Phospho-N-Acetylmuramoyl-Pentapeptide-Transferase (EC 2.7.8.13), encoded by btu:BT0303.
- Undecaprenylphosphate + UDP-N-acetylmuramoyl-L-alanyl-D-glutamyl-6-carboxy-L-lysyl-D-alanyl- D-alanine ⇌ UMP + Undecaprenyl-diphospho-N-acetylmuramoyl-L-alanyl-D-glutamyl-meso-2-6-diaminopimeloyl-D-alanyl-D-alanine in the cytosol. Udp-N-Acetylmuramoyl-L-Alanyl-Gamma-D-Glutamyl-Meso-2,6-Diaminopimeloyl-D-Alanyl-D-Alanine:Undecaprenyl-Phosphate Phospho-N-Acetylmuramoyl-Pentapeptide-Transferase (EC 2.7.8.13), encoded by btu:BT0303.
- Undecaprenyl-diphospho-N-acetylmuramoyl-L-alanyl-D-glutamyl-meso-2-6-diaminopimeloyl-D-alanyl-D-alanine + UDP-N-acetylglucosamine ⇌ Undecaprenyl-diphospho-N-acetylmuramoyl--N-acetylglucosamine-L-ala-D-glu-meso-2-6-diaminopimeloyl-D-ala-D-ala + UDP in the cytosol. Udp-N-Acetyl-D-Glucosamine:Undecaprenyl-Diphospho-N-Acetylmuramoyl-L-Alanyl-Gamma-D-Glutamyl-Meso-2,6-Diaminopimeloyl-D-Alanyl-D-Alanine 4-Beta-N-Acetylglucosaminlytransferase (EC 2.4.1.227), encoded by btu:BT0767.
- MurAc(oyl-L-Ala-D-gamma-Glu-L-Lys-D-Ala-D-Ala)-diphospho- undecaprenol + UDP-N-acetylglucosamine ⇌ Undecaprenyl-diphospho-N-acetylmuramoyl-(N-acetylglucosamine)-L-alanyl-gamma-D-glutamyl-L-lysyl-D-alanyl-D-alanine + UDP in the cytosol. Udp-N-Acetyl-D-Glucosamine:N-Acetyl-Alpha-D-Muramyl(Oyl-L-Ala-Gamma-D-Glu-L-Lys-D-Ala-D-Ala)-Diphosphoundecaprenol 4-Beta-N-Acetylglucosaminlytransferase (EC 2.4.1.227), encoded by btu:BT0767.